# Cardiolipin Biosynthesis CL(10:0/16:1(9Z)/20:1(11Z)/24:1(11Z)) (SMP0004781, PW005579)

Organism: Saccharomyces cerevisiae
Category: Metabolite Pathway / Metabolic

## Summary
The biosynthesis of cardiolipin (CL) begins in the endoplasmic reticulum. Glycerone phosphate interacts with an NADPH resulting in the release of NADP and glycerol 3-phosphate. Glycerol 3-phosphate reacts with glycerol-3-phosphate O-acyltransferase resulting in the release of 1-acyl-sn-glycerol 3-phosphate (lysophosphatidic acid or LysoPA). The resulting compound reacts with an acyl-CoA via lysophosphatidate acyltransferase, resulting in the release of a phosphatidic acid (PA or 1,2-diacyl-sn-glycerol 3-phosphate). Phosphatidic acid is transported to the mitochondrial outer membrane. Once in, it gets transported into the mitochondrial inner membrane. The phosphatidic acid reacts with cytidine triphosphate through a phosphatidate cytidyltransferase resulting in the release of a CDP-diacylglycerol (CDP-DG). The resulting compound reacts with a glycerol 3-phosphate through a CDP-diacylglycerol-glycerol-3-phosphate 3-phosphatidyltransferase resulting in the release of cytidine monophosphate and phosphatidylglycerophosphate (PGP). PGP reacts with phosphatidylglycerophosphatase GEP4 resulting in the release of phosphatidylglycerol (PG). PG reacts with a CDP-DG through a cardiolipin synthase resulting in the release of CL and cytidine monophosphate. Cardiolipin remodelling begins with the removal of an acyl chain to form 1-monolysocardiolipin (1-MLCL) via the lipase Cld1p. This is followed by the enzyme Taz1p transferring an acyl chain from a phospholipid (e.g. phosphatidylcholine) to reform cardiolipin.

## Reactions and transport
1. Hydrogen Ion + Glycerone phosphate + NADPH => NADP + Glycerol 3-phosphate
2. (2E)-Hexadecenoyl-CoA + Glycerol 3-phosphate => Coenzyme A + 1-palmitoylglycerol 3-phosphate; catalyst: Glycerol-3-phosphate O-acyltransferase (GPT2, SCT1)
3. Palmityl-CoA + 1-palmitoylglycerol 3-phosphate => Coenzyme A + PA(10:0/16:1(9Z)); catalyst: oleoyl-CoA: lysophosphatidate acyltransferase (LOA1, ALE1, TGL4, SLC1, TGL5)
4. Transport: PA(10:0/16:1(9Z)) [Mitochondrial Outer Membrane] => PA(10:0/16:1(9Z)) [Inner Membrane]; transporter: Ups1/Mdm35p heterodimer (UPS1, MDM35)
5. Transport: PA(10:0/16:1(9Z)) [Endoplasmic Reticulum] => PA(10:0/16:1(9Z)) [Mitochondrial Outer Membrane]; transporter: ERMES COMPLEX (MMM1, MDM12, MDM10, MDM34)
6. PA(10:0/16:1(9Z)) + Cytidine triphosphate + Hydrogen Ion => CDP-DG(10:0/16:1(9Z)) + Pyrophosphate; catalyst: Phosphatidate cytidylyltransferase (CDS1, TAM41); EC 2.7.7.41
7. CDP-DG(10:0/16:1(9Z)) + Glycerol 3-phosphate => Cytidine monophosphate + PGP(16:0/16:0) + Hydrogen Ion; catalyst: CDP-diacylglycerol--glycerol-3-phosphate 3-phosphatidyltransferase (PGS1); EC 2.7.8.5
8. Water + PGP(16:0/16:0) => PG(16:0/16:0) + Phosphate; catalyst: Phosphatidylglycerophosphatase GEP4, mitochondrial (GEP4); EC 3.1.3.27
9. PG(16:0/16:0) + CDP-DG(20:1(11Z)/24:1(11Z)) => Cytidine monophosphate + CL(10:0/16:1(9Z)/20:1(11Z)/24:1(11Z)) + Hydrogen Ion; catalyst: Cardiolipin synthase (CMP-forming) (CRD1); EC 2.7.8.41
10. CL(10:0/16:1(9Z)/20:1(11Z)/24:1(11Z)) => CL(10:0/16:1(9Z)/20:1(11Z)/24:1(11Z)) (the change is not specified)
11. CL(10:0/16:1(9Z)/20:1(11Z)/24:1(11Z)) => 1-MLCL(0:0/16:0/16:0/16:0); catalyst: lipase Cldp1 (CENPK1137D_3078)
12. 1-MLCL(0:0/16:0/16:0/16:0) => 2-MLCL(10:0/16:1(9Z)/20:1(11Z)/0:0)
13. 2-MLCL(10:0/16:1(9Z)/20:1(11Z)/0:0) => 2-MLCL(10:0/16:1(9Z)/20:1(11Z)/0:0) (the change is not specified)
14. 2-MLCL(10:0/16:1(9Z)/20:1(11Z)/0:0) => CL(10:0/16:1(9Z)/20:1(11Z)/24:1(11Z)); catalyst: transacylase Taz1p (CENPK1137D_1833)

## Proteins
Glycerol-3-phosphate O-acyltransferase 2 (GPT2, P36148); Glycerol-3-phosphate O-acyltransferase 1 (SCT1, P32784); acyl-CoA:lyso-phospholipid acyltransferase (ALE1, Q08548); Probable 1-acyl-sn-glycerol-3-phosphate acyltransferase (SLC1, P33333); Lipase 4 (TGL4, P36165); Lysophosphatidic acid:oleoyl-CoA acyltransferase 1 (LOA1, Q06508); Lipase 5 (TGL5, Q12043); CDP-diacylglycerol--glycerol-3-phosphate 3-phosphatidyltransferase (PGS1, P25578); Phosphatidate cytidylyltransferase, mitochondrial (TAM41, P53230); Phosphatidylglycerophosphatase GEP4, mitochondrial (GEP4, P38812); Protein UPS1, mitochondrial (UPS1, Q05776); Mitochondrial distribution and morphology protein 34 (MDM34, P53083); Phosphatidate cytidylyltransferase (CDS1, P38221); Mitochondrial distribution and morphology protein 35 (MDM35, O60200); Maintenance of mitochondrial morphology protein 1 (MMM1, P41800); Mitochondrial distribution and morphology protein 10 (MDM10, P18409); Mitochondrial distribution and morphology protein 12 (MDM12, Q92328); Cardiolipin synthase (CMP-forming) (CRD1, Q07560); lipase Cldp1 (CENPK1137D_3078, N1P9W4); transacylase Taz1p (CENPK1137D_1833, N1NWI7)

## Metabolites
(2E)-Hexadecenoyl-CoA; 1-MLCL(0:0/16:0/16:0/16:0); 1-palmitoylglycerol 3-phosphate; 2-MLCL(10:0/16:1(9Z)/20:1(11Z)/0:0); CDP-DG(10:0/16:1(9Z)); CDP-DG(20:1(11Z)/24:1(11Z)); CL(10:0/16:1(9Z)/20:1(11Z)/24:1(11Z)); Coenzyme A; Cytidine monophosphate; Cytidine triphosphate; Glycerol 3-phosphate; Glycerone phosphate; Hydrogen Ion; NADP; NADPH; PA(10:0/16:1(9Z)); PG(16:0/16:0); PGP(16:0/16:0); Palmityl-CoA; Phosphate; Pyrophosphate; Water

## References
PMID 8196651, PMID 7961476, PMID 15210723, PMID 7476212, PMID 8789261, PMID 9169874, PMID 11544256, PMID 8196765, PMID 24374639, PMID 7608137, PMID 1332308, PMID 8972579, PMID 8203164